# Viral life cycle - HIV-1 - Cupriavidus necator NH9
KEGG pathway cuh03250
Organism: Cupriavidus necator NH9 (Prokaryotes > Bacteria > Betaproteobacteria > Cupriavidus)
Projected from a reference pathway through KEGG orthologs, so not all of it need apply to this organism.
Class: Genetic Information Processing > Information processing in viruses

Genes:
- BJN34_06395: peptidylprolyl isomerase [K03767; EC 5.2.1.8]
